One subsystem of agita_genomic (mishakula-group/Dechloromonas_agitata_GSM), a genome-scale metabolic model of an organism or community that the file does not name: 3 reactions and 1 gene.

reaction | equation | compartment | EC | gene rule | PMID
S-adenosyl-L-methionine:uroporphyrin-III C-methyltransferase | 2 S-Adenosyl-L-methionine-c0 + UroporphyrinogenIII-c0 <-> H+-c0 + 2 S-Adenosyl-homocysteine-c0 + Precorrin 2-c0 | cytosol | 2.1.1.107 | NZ_KI912532_1_3582921_3583655 | -
S-adenosyl-L-methionine:uroporphyrinogen-III C-methyltransferase | S-Adenosyl-L-methionine-c0 + UroporphyrinogenIII-c0 <-> H+-c0 + S-Adenosyl-homocysteine-c0 + Precorrin 1 | cytosol | 2.1.1.107 | NZ_KI912532_1_3582921_3583655 | -
S-adenosyl-L-methionine:precorrin-1 C-methyltransferase | S-Adenosyl-L-methionine-c0 + Precorrin 1 <-> S-Adenosyl-homocysteine-c0 + Precorrin 2-c0 | cytosol | 2.1.1.107 | NZ_KI912532_1_3582921_3583655 | -

Subsystem: cob(II)yrinate a,c-diamide biosynthesis II (late cobalt incorporation)